A KEGG organism pathway
Organism: Mycobacterium leprae Br4923 (Prokaryotes > Bacteria > Actinomycetota > Mycobacterium)
The steps and any description are KEGG's general ones. This genome's genes are matched to them by orthology.

Reactions:
  5-Carboxy-2-pentenoyl-CoA => (3S)-3-Hydroxyadipyl-CoA. 5-Carboxy-2-pentenoyl-CoA + H2O <=> (3S)-3-Hydroxyadipyl-CoA (R06942, EC 4.2.1.17). Catalysed by enoyl-CoA hydratase: MLBr02402, MLBr01241, MLBr01724.
  (3S)-3-Hydroxyadipyl-CoA => 3-Oxoadipyl-CoA. (3S)-3-Hydroxyadipyl-CoA + NAD+ <=> 3-Oxoadipyl-CoA + NADH + H+ (R06941, EC 1.1.1.157). Catalysed by 3-hydroxybutyryl-CoA dehydrogenase: fadB2 (MLBr02461).
  Phenylpyruvate <=> L-Phenylalanine. L-Phenylalanine + 2-Oxoglutarate <=> Phenylpyruvate + L-Glutamate (R00694, EC 2.6.1.9). Catalysed by histidinol-phosphate aminotransferase: hisC (MLBr01258).
  2-Phenylacetamide => Phenylacetic acid. 2-Phenylacetamide + H2O <=> Phenylacetic acid + Ammonia (R02540, EC 3.5.1.4). Catalysed by amidase: MLBr01596.

Compounds on the reference map, across all species:
Pyruvate; Acetyl-CoA; Succinate; L-Phenylalanine; L-Tyrosine; Acetaldehyde; Succinyl-CoA; Fumarate; Phenylpyruvate; trans-Cinnamate; Benzoyl-CoA; Phenylacetyl-CoA; 2-Hydroxy-2,4-pentadienoate; Phenylacetaldehyde; 4-Hydroxyphenylacetate; 3-(2-Hydroxyphenyl)propanoate; trans-2-Hydroxycinnamate; alpha-Oxo-benzeneacetic acid; 3-Oxoadipyl-CoA; D-Phenylalanine; 2-Phenylacetamide; 2-Hydroxy-3-phenylpropenoate; N-Acetyl-L-phenylalanine; 4-Hydroxy-2-oxopentanoate; 3-(2,3-Dihydroxyphenyl)propanoate; Phenylacetylglutamine; 2-Hydroxy-6-oxonona-2,4-diene-1,9-dioate; Phenethylamine; 3-Hydroxyphenylacetate; Phenylacetylglycine; Phenyllactate; Phenylpropanoate; 2-Hydroxyphenylacetate; Phenylethyl alcohol; 2,6-Dihydroxyphenylacetate; Phenylacetic acid; 3-(3-Hydroxyphenyl)propanoic acid; cis-3-(Carboxy-ethyl)-3,5-cyclo-hexadiene-1,2-diol; trans-3-Hydroxycinnamate; cis-3-(3-Carboxyethenyl)-3,5-cyclohexadiene-1,2-diol; trans-2,3-Dihydroxycinnamate; 2-Hydroxy-6-ketononatrienedioate; 5-Carboxy-2-pentenoyl-CoA; (3S)-3-Hydroxyadipyl-CoA; Phenylglyoxylyl-CoA; 3-Oxo-5,6-dehydrosuberyl-CoA; 3-Oxo-5,6-dehydrosuberyl-CoA semialdehyde; 2-Oxepin-2(3H)-ylideneacetyl-CoA; 2-(1,2-Epoxy-1,2-dihydrophenyl)acetyl-CoA

Name of this pathway: Phenylalanine metabolism - Mycobacterium leprae Br4923
KEGG pathway mlb00360
Class: Metabolism > Amino acid metabolism

Related pathways:
  Glycolysis / Gluconeogenesis; Citrate cycle (TCA cycle); Tyrosine metabolism; Benzoate degradation; Phenylalanine, tyrosine and tryptophan biosynthesis; Styrene degradation
